657316.3 (emmamglass/PATHGENN): Exchange and demand reactions
Organism: Megamonas hypermegale ART12/1
50 reactions.

Boundary reactions, extracellular, both ways: Fe2+; Citrulline; PAN; Pyridoxol; L-Methionine; Guanosine; Thyminose; Mn2+; Cl-; L-Valine; Oxaloacetate; L-Cysteine; Na+; K+; Mg; L-Phenylalanine; Ca2+; BIOT; D-Fructose; Thiamin; L-Leucine; Phosphate; Adenosine; Citrate; Riboflavin; Tetrathionate; Folate; L-Tryptophan; Co2+; H+; H2O; D-glucose-6-phosphate; Sulfite; methymenaquinol 7; L-Alanine; L-Arginine; L-Asparagine; L-Aspartate; L-Glutamine; L-Glutamate; Glycine; L-Histidine; L-Isoleucine; L-Lysine; L-Proline; L-Serine; L-Threonine; L-Tyrosine; D-Glucose.

Boundary reactions, cytosol, leaves the system: Biomass.